One subsystem of Lactobacillus oris F0423 (Tjmoutinho/Lactobacillus), a genome-scale metabolic model of Limosilactobacillus oris F0423: 9 reactions and 7 genes.
The model file names no subsystems; reactions are grouped by the subsystem or pathway that their identifiers have in BiGG, VMH, KEGG or MetaCyc, so a group may be only a fragment of its pathway.

1. sn-Glycero-3-phosphocholine glycerophosphohydrolase, EC 3.1.4.2, 3.1.4.46
   H2O + Glycerophosphocholine => H+ + Glycerol-3-phosphate + Choline  (cytosol)
   Genes: 944562_._4_._peg_._1358

2. sn-Glycerol-3-phosphate:NADP+ 2-oxidoreductase, EC 1.1.1.94
   NADP + Glycerol-3-phosphate <=> NADPH + H+ + Glycerone-phosphate  (cytosol)
   Genes: 944562_._4_._peg_._1828 or 944562_._4_._peg_._1828

3. sn-Glycerol-3-phosphate:NAD+ 2-oxidoreductase, EC 1.1.1.8, 1.1.1.94
   NAD + Glycerol-3-phosphate <=> NADH + H+ + Glycerone-phosphate  (cytosol)
   Genes: 944562_._4_._peg_._1828 or 944562_._4_._peg_._1828

4. Acyl-CoA:glycerone-phosphate O-acyltransferase, EC 2.3.1.42
   Glycerone-phosphate + Acyl-CoA <=> CoA + Acylglycerone phosphate  (cytosol)
   Genes: 944562_._4_._peg_._149

5. sn-Glycero-3-phosphoethanolamine glycerophosphohydrolase, EC 3.1.4.2, 3.1.4.46
   H2O + Glycerophosphoethanolamine <=> H+ + Glycerol-3-phosphate + Aminoethanol  (cytosol)
   Genes: 944562_._4_._peg_._1358

6. CTP:sn-glycerol-3-phosphate cytidylyltransferase, EC 2.7.7.39
   CTP + Glycerol-3-phosphate => PPi + CDPglycerol  (cytosol)

7. ethanolamine ammonia-lyase (acetaldehyde-forming), EC 4.3.1.7
   Aminoethanol <=> NH3 + Acetaldehyde  (cytosol)
   Genes: 944562_._4_._peg_._332

8. ATP:choline phosphotransferase, EC 2.7.1.32
   ATP + Choline <=> ADP + H+ + Phosphocholine  (cytosol)
   Genes: 944562_._4_._peg_._192 or 944562_._4_._peg_._193

9. CTP:ethanolamine-phosphate cytidylyltransferase, EC 2.7.7.14
   CTP + Phosphoethanolamine <=> PPi + CDPethanolamine  (cytosol)
   Genes: 944562_._4_._peg_._814

Subsystem: Glycerophospholipid metabolism